Glyoxylate Metabolism in Delftia acidovorans
Subsystem of Delftia acidovorans SPH-1 (cgj-tang/MAMBO_MCMC_run), a genome-scale metabolic model of Delftia acidovorans. It holds 3 reactions and 2 genes.
The model file names no subsystems; reactions are grouped by the subsystem or pathway that their identifiers have in BiGG, VMH, KEGG or MetaCyc, so a group may be only a fragment of its pathway.

- 2 glyoxylate + H+ → 2-Hydroxy-3-oxopropanoate + CO2 in the cytosol. glyoxalate carboligase (EC 4.1.1.47), encoded by g.1274.peg.1137.
- glyoxylate + H+ + NADH → glycolate + NAD+ in the cytosol. Glycolate dehydrogenase (NAD) (EC 1.1.1.26), encoded by (g.1274.peg.4662 and g.1274.peg.4662) or g.1274.peg.4662.
- glyoxylate + H+ + NADPH → glycolate + NADP+ in the cytosol. Glycolate dehydrogenase (NADP) (EC 1.1.1.79), encoded by g.1274.peg.4662 and g.1274.peg.4662.

Genes: g.1274.peg.1137, g.1274.peg.4662